Pentose and glucuronate interconversions in Lactiplantibacillus plantarum WCFS1
Subsystem of model_lplantarum_diamond (BioSystemsUM/merlinv4_paper), a genome-scale metabolic model of Lactiplantibacillus plantarum WCFS1. It holds 10 reactions and 11 genes.

1. UTP + D-Glucose 1-phosphate <=> Diphosphate + UDP-glucose, EC 2.7.7.64, 2.7.7.9
   D-Glucose 1-phosphate + UTP <-> Diphosphate + UDP-glucose  (inside)
   Genes: lp_0757

2. D-Ribitol 5-phosphate + NADP+ <=> D-Ribulose 5-phosphate + NADPH + H+, EC 1.1.1.137, 1.1.1.405
   D-Ribitol 5-phosphate + NADP+ <-> H+ + NADPH + D-Ribulose 5-phosphate  (inside)
   Genes: lp_1817

3. D-Ribulose 5-phosphate <=> D-Xylulose 5-phosphate, EC 5.1.3.1
   D-Ribulose 5-phosphate <-> D-Xylulose 5-phosphate  (inside)
   Genes: lp_1621

4. L-Ribulose 5-phosphate <=> D-Xylulose 5-phosphate, EC 5.1.3.4
   L-Ribulose 5-phosphate <-> D-Xylulose 5-phosphate  (inside)
   Genes: lp_3555

5. ATP + L-Xylulose <=> ADP + L-Xylulose 1-phosphate, EC 2.7.1.5
   L-Xylulose + ATP <-> ADP + L-Xylulose 1-phosphate  (inside)
   Genes: lp_3595

6. L-Xylulose 1-phosphate <=> Glycerone phosphate + Glycolaldehyde, EC 4.1.2.19
   L-Xylulose 1-phosphate <-> Glycolaldehyde + Glycerone phosphate  (inside)
   Genes: lp_3592

7. CTP + D-Ribitol 5-phosphate <=> Diphosphate + CDP-ribitol, EC 2.7.7.40
   D-Ribitol 5-phosphate + CTP <-> Diphosphate + CDP-ribitol  (inside)
   Genes: lp_1816

8. L-Arabinose <=> L-Ribulose, EC 5.3.1.4
   L-Arabinose <-> L-Ribulose  (inside)
   Genes: lp_3554

9. 2,5-Dioxopentanoate + NADP+ + H2O <=> 2-Oxoglutarate + NADPH + H+, EC 1.2.1.26, 1.2.1.3
   H2O + 2,5-Dioxopentanoate + NADP+ <-> H+ + NADPH + 2-Oxoglutarate  (inside)
   Genes: lp_1665 or lp_2873

10. Xylitol + NAD+ <=> D-Xylulose + NADH + H+, EC 1.1.1.9, 1.1.1.14
   Xylitol + NAD+ <-> H+ + NADH + D-Xylulose  (inside)
   Genes: lp_3545

Genes: lp_0757, lp_1817, lp_3555, lp_3595, lp_3592, lp_1816, lp_1621, lp_3554, lp_1665, lp_2873, lp_3545